Carbon metabolism - Shewanella baltica OS117
KEGG pathway sbs01200
Organism: Shewanella baltica OS117 (Prokaryotes > Bacteria > other Gammaproteobacteria > Shewanella)
Genes are placed on KEGG's reference pathway by orthology. The organism may not use every step.
Only part of this genome's gene assignments is listed here.
Class: Pathway map

[Pentose phosphate pathway (Pentose phosphate cycle) (module M00004, complete in this genome)]
1. beta-D-Glucose 6-phosphate => D-Glucono-1,5-lactone 6-phosphate. beta-D-Glucose 6-phosphate + NADP+ <=> D-Glucono-1,5-lactone 6-phosphate + NADPH + H+ (R02736, EC 1.1.1.363, 1.1.1.49). Catalysed by glucose-6-phosphate 1-dehydrogenase: Sbal117_2364. Alternatively: beta-D-Glucose 6-phosphate + NAD+ <=> D-Glucono-1,5-lactone 6-phosphate + NADH + H+ (R10907, EC 1.1.1.363). Catalysed by glucose-6-phosphate 1-dehydrogenase: Sbal117_2364.
2. D-Glucono-1,5-lactone 6-phosphate => 6-Phospho-D-gluconate. D-Glucono-1,5-lactone 6-phosphate + H2O <=> 6-Phospho-D-gluconate (R02035, EC 3.1.1.31). Catalysed by 6-phosphogluconolactonase: Sbal117_2363.
3. 6-Phospho-D-gluconate => D-Ribulose 5-phosphate. 6-Phospho-D-gluconate + NADP+ <=> D-Ribulose 5-phosphate + CO2 + NADPH + H+ (R01528, EC 1.1.1.44). Catalysed by 6-phosphogluconate dehydrogenase: Sbal117_2964. Alternatively: 6-Phospho-D-gluconate + NAD+ <=> D-Ribulose 5-phosphate + CO2 + NADH + H+ (R10221, EC 1.1.1.343). Catalysed by 6-phosphogluconate dehydrogenase: Sbal117_2964.
4. D-Ribulose 5-phosphate <=> D-Xylulose 5-phosphate (R01529, EC 5.1.3.1). Catalysed by ribulose-phosphate 3-epimerase: Sbal117_4263.
5. From the product of step 3: D-Ribulose 5-phosphate <=> D-Ribose 5-phosphate. D-Ribose 5-phosphate <=> D-Ribulose 5-phosphate (R01056, EC 5.3.1.6). Catalysed by ribose 5-phosphate isomerase A: Sbal117_3432.
6. D-Ribose 5-phosphate + D-Xylulose 5-phosphate <=> Sedoheptulose 7-phosphate + D-Glyceraldehyde 3-phosphate. Sedoheptulose 7-phosphate + D-Glyceraldehyde 3-phosphate <=> D-Ribose 5-phosphate + D-Xylulose 5-phosphate (R01641, EC 2.2.1.1). Catalysed by transketolase: Sbal117_0922.
7. Sedoheptulose 7-phosphate + D-Glyceraldehyde 3-phosphate <=> D-Erythrose 4-phosphate + D-Fructose 6-phosphate (R08575, EC 2.2.1.2). Catalysed by transaldolase: Sbal117_1148.
8. D-Erythrose 4-phosphate + D-Xylulose 5-phosphate <=> D-Fructose 6-phosphate + D-Glyceraldehyde 3-phosphate. D-Fructose 6-phosphate + D-Glyceraldehyde 3-phosphate <=> D-Erythrose 4-phosphate + D-Xylulose 5-phosphate (R01067, EC 2.2.1.1). Catalysed by transketolase: Sbal117_0922.
9. D-Fructose 6-phosphate <=> alpha-D-Glucose 6-phosphate. alpha-D-Glucose 6-phosphate <=> D-Fructose 6-phosphate (R13199, EC 5.3.1.9). Catalysed by glucose-6-phosphate isomerase: Sbal117_1147.
10. alpha-D-Glucose 6-phosphate <=> beta-D-Glucose 6-phosphate (R02739, EC 5.3.1.9). Catalysed by glucose-6-phosphate isomerase: Sbal117_1147.

[Citrate cycle (TCA cycle, Krebs cycle) (module M00009, complete in this genome)]
1. Acetyl-CoA + Oxaloacetate <=> Citrate. Citrate + CoA <=> Acetyl-CoA + H2O + Oxaloacetate (R00351, EC 2.3.3.1, 2.3.3.5). Catalysed by citrate synthase: Sbal117_2657; 2-methylcitrate synthase: Sbal117_4205.
2. Citrate => Isocitrate. Citrate <=> cis-Aconitate + H2O (R01325, EC 4.2.1.3). Catalysed by aconitate hydratase 2 / 2-methylisocitrate dehydratase: Sbal117_4064. Then: Isocitrate <=> cis-Aconitate + H2O (R01900, EC 4.2.1.3). Catalysed by aconitate hydratase 2 / 2-methylisocitrate dehydratase: Sbal117_4064. Alternatively: Citrate <=> Isocitrate (R01324, EC 4.2.1.3). Catalysed by aconitate hydratase 2 / 2-methylisocitrate dehydratase: Sbal117_4064.
3. Isocitrate => 2-Oxoglutarate. Isocitrate + NADP+ <=> Oxalosuccinate + NADPH + H+ (R01899, EC 1.1.1.42). Catalysed by isocitrate dehydrogenase: Sbal117_2611. Then: Oxalosuccinate <=> 2-Oxoglutarate + CO2 (R00268, EC 1.1.1.42). Catalysed by isocitrate dehydrogenase: Sbal117_2611. Alternatively: Isocitrate + NADP+ <=> 2-Oxoglutarate + CO2 + NADPH + H+ (R00267, EC 1.1.1.42). Catalysed by isocitrate dehydrogenase: Sbal117_2611. Alternatively: Isocitrate + NAD+ <=> 2-Oxoglutarate + CO2 + NADH + H+ (R00709, EC 1.1.1.41). Catalysed by isocitrate dehydrogenase (NAD+): Sbal117_1475.
4. 2-Oxoglutarate + Enzyme N6-(lipoyl)lysine => [Dihydrolipoyllysine-residue succinyltransferase] S-succinyldihydrolipoyllysine. 2-Oxoglutarate + Thiamin diphosphate <=> 3-Carboxy-1-hydroxypropyl-ThPP + CO2 (R00621, EC 1.2.4.2). Catalysed by 2-oxoglutarate dehydrogenase E1 component: Sbal117_2652. Then: 3-Carboxy-1-hydroxypropyl-ThPP + Enzyme N6-(lipoyl)lysine <=> [Dihydrolipoyllysine-residue succinyltransferase] S-succinyldihydrolipoyllysine + Thiamin diphosphate (R03316, EC 1.2.4.2). Catalysed by 2-oxoglutarate dehydrogenase E1 component: Sbal117_2652. Alternatively: 2-Oxoglutarate + Enzyme N6-(lipoyl)lysine <=> [Dihydrolipoyllysine-residue succinyltransferase] S-succinyldihydrolipoyllysine + CO2 (R01700, EC 1.2.4.2). Catalysed by 2-oxoglutarate dehydrogenase E1 component: Sbal117_2652.
5. [Dihydrolipoyllysine-residue succinyltransferase] S-succinyldihydrolipoyllysine => Succinyl-CoA + Enzyme N6-(dihydrolipoyl)lysine. Succinyl-CoA + Enzyme N6-(dihydrolipoyl)lysine <=> CoA + [Dihydrolipoyllysine-residue succinyltransferase] S-succinyldihydrolipoyllysine (R02570, EC 2.3.1.61). Catalysed by 2-oxoglutarate dehydrogenase E2 component (dihydrolipoamide succinyltransferase): Sbal117_2651.
6. Enzyme N6-(dihydrolipoyl)lysine => Enzyme N6-(lipoyl)lysine. Enzyme N6-(dihydrolipoyl)lysine + NAD+ <=> Enzyme N6-(lipoyl)lysine + NADH + H+ (R07618, EC 1.8.1.4). Catalysed by dihydrolipoyl dehydrogenase: Sbal117_4070.
7. Succinyl-CoA <=> Succinate. ATP + Succinate + CoA <=> ADP + Orthophosphate + Succinyl-CoA (R00405, EC 6.2.1.5). Catalysed by succinyl-CoA synthetase alpha subunit: Sbal117_2649; succinyl-CoA synthetase beta subunit: Sbal117_2650.
8. Succinate <=> Fumarate. Quinone + Succinate <=> Hydroquinone + Fumarate (R02164, EC 1.3.5.1). Catalysed by succinate dehydrogenase flavoprotein subunit: Sbal117_2654; succinate dehydrogenase iron-sulfur subunit: Sbal117_2653; succinate dehydrogenase cytochrome b subunit: Sbal117_2656; succinate dehydrogenase membrane anchor subunit: Sbal117_2655.
9. Fumarate <=> (S)-Malate. (S)-Malate <=> Fumarate + H2O (R01082, EC 4.2.1.2). Catalysed by fumarate hydratase, class I: Sbal117_2037; fumarate hydratase, class II: Sbal117_3958.
10. (S)-Malate <=> Oxaloacetate. (S)-Malate + NAD+ <=> Oxaloacetate + NADH + H+ (R00342, EC 1.1.1.37). Catalysed by malate dehydrogenase: Sbal117_0746.

[Glycolysis, core module involving three-carbon compounds (module M00002, complete in this genome)]
1. Glycerone phosphate <=> D-Glyceraldehyde 3-phosphate. D-Glyceraldehyde 3-phosphate <=> Glycerone phosphate (R01015, EC 5.3.1.1). Catalysed by triosephosphate isomerase (TIM): Sbal117_3379.
2. D-Glyceraldehyde 3-phosphate <=> 3-Phospho-D-glyceroyl phosphate. D-Glyceraldehyde 3-phosphate + Orthophosphate + NAD+ <=> 3-Phospho-D-glyceroyl phosphate + NADH + H+ (R01061, EC 1.2.1.12). Catalysed by glyceraldehyde 3-phosphate dehydrogenase (phosphorylating): Sbal117_2339, Sbal117_2341.
3. 3-Phospho-D-glyceroyl phosphate <=> 3-Phospho-D-glycerate. ATP + 3-Phospho-D-glycerate <=> ADP + 3-Phospho-D-glyceroyl phosphate (R01512, EC 2.7.2.3). Catalysed by phosphoglycerate kinase: Sbal117_0924.
4. 3-Phospho-D-glycerate <=> 2-Phospho-D-glycerate. 2-Phospho-D-glycerate <=> 3-Phospho-D-glycerate (R01518, EC 5.4.2.12). Catalysed by 2,3-bisphosphoglycerate-independent phosphoglycerate mutase: Sbal117_4496.
5. 2-Phospho-D-glycerate <=> Phosphoenolpyruvate. 2-Phospho-D-glycerate <=> Phosphoenolpyruvate + H2O (R00658, EC 4.2.1.11). Catalysed by enolase 1/2/3: Sbal117_3268.
6. Phosphoenolpyruvate => Pyruvate. ATP + Pyruvate <=> ADP + Phosphoenolpyruvate (R00200, EC 2.7.1.40). Catalysed by pyruvate kinase: Sbal117_2366.

[Methylcitrate cycle (module M00982, complete in this genome)]
1. Oxaloacetate + Propanoyl-CoA <=> 2-Methylcitrate. 2-Methylcitrate + CoA <=> Propanoyl-CoA + Oxaloacetate + H2O (R00931, EC 2.3.3.5). Catalysed by 2-methylcitrate synthase: Sbal117_4205.
2. 2-Methylcitrate => 2-Methyl-trans-aconitate. 2-Methylcitrate <=> 2-Methyl-trans-aconitate + H2O (R11263, EC 4.2.1.117). Catalysed by 2-methylcitrate dehydratase (2-methyl-trans-aconitate forming): Sbal117_4206.
3. 2-Methyl-trans-aconitate <=> (Z)-But-2-ene-1,2,3-tricarboxylate (R11264, EC 5.3.3.-). Catalysed by 2-methylaconitate isomerase: Sbal117_4207.
4. (Z)-But-2-ene-1,2,3-tricarboxylate <=> (2S,3R)-3-Hydroxybutane-1,2,3-tricarboxylate. (2S,3R)-3-Hydroxybutane-1,2,3-tricarboxylate <=> (Z)-But-2-ene-1,2,3-tricarboxylate + H2O (R04425, EC 4.2.1.99). Catalysed by aconitate hydratase 2 / 2-methylisocitrate dehydratase: Sbal117_4064.
5. (2S,3R)-3-Hydroxybutane-1,2,3-tricarboxylate <=> Succinate. (2S,3R)-3-Hydroxybutane-1,2,3-tricarboxylate <=> Pyruvate + Succinate (R00409, EC 4.1.3.30). Catalysed by isocitrate/methylisocitrate lyase: Sbal117_1421; methylisocitrate lyase: Sbal117_4204.
6. Succinate <=> Fumarate. Reaction R02164 (Sbal117_2654, Sbal117_2653, Sbal117_2656, Sbal117_2655), as in step 8 of module M00009.
7. Fumarate <=> (S)-Malate. Reaction R01082 (Sbal117_2037, Sbal117_3958), as in step 9 of module M00009.
8. (S)-Malate <=> Oxaloacetate. Reaction R00342 (Sbal117_0746), as in step 10 of module M00009.

[Glyoxylate cycle (module M00012, complete in this genome)]
1. Acetyl-CoA + Oxaloacetate <=> Citrate. Reaction R00351 (Sbal117_2657, Sbal117_4205), as in step 1 of module M00009.
2. Citrate => cis-Aconitate. Reaction R01325 (Sbal117_4064), as in step 2 of module M00009.
3. cis-Aconitate => Isocitrate. Reaction R01900 (Sbal117_4064), as in step 2 of module M00009.
4. Isocitrate => Glyoxylate. Isocitrate <=> Succinate + Glyoxylate (R00479, EC 4.1.3.1). Catalysed by isocitrate/methylisocitrate lyase: Sbal117_1421.
5. Acetyl-CoA + Glyoxylate <=> (S)-Malate. (S)-Malate + CoA <=> Acetyl-CoA + H2O + Glyoxylate (R00472, EC 2.3.3.9). Catalysed by malate synthase: Sbal117_1420.
6. (S)-Malate <=> Oxaloacetate. Reaction R00342 (Sbal117_0746), as in step 10 of module M00009.

[Entner-Doudoroff pathway, glucose-6P => glyceraldehyde-3P + pyruvate (module M00008, complete in this genome)]
1. beta-D-Glucose 6-phosphate => D-Glucono-1,5-lactone 6-phosphate. Reaction R02736 (Sbal117_2364), as in step 1 of module M00004.
2. D-Glucono-1,5-lactone 6-phosphate => 6-Phospho-D-gluconate. Reaction R02035 (Sbal117_2363), as in step 2 of module M00004.
3. 6-Phospho-D-gluconate => 2-Dehydro-3-deoxy-6-phospho-D-gluconate. 6-Phospho-D-gluconate <=> 2-Dehydro-3-deoxy-6-phospho-D-gluconate + H2O (R02036, EC 4.2.1.12). Catalysed by phosphogluconate dehydratase: Sbal117_2362.
4. 2-Dehydro-3-deoxy-6-phospho-D-gluconate <=> D-Glyceraldehyde 3-phosphate + Pyruvate (R05605, EC 4.1.2.14). Catalysed by 2-dehydro-3-deoxyphosphogluconate aldolase / (4S)-4-hydroxy-2-oxoglutarate aldolase: Sbal117_2361.

[Glycine cleavage system (module M00621, complete in this genome)]
1. Glycine + Lipoylprotein <=> [Protein]-S8-aminomethyldihydrolipoyllysine + CO2 (R03425, EC 1.4.4.2). Catalysed by glycine cleavage system P protein (glycine dehydrogenase): Sbal117_0757.
2. [Protein]-S8-aminomethyldihydrolipoyllysine + Tetrahydrofolate <=> Dihydrolipoylprotein + 5,10-Methylenetetrahydrofolate + Ammonia (R04125, EC 2.1.2.10). Catalysed by glycine cleavage system T protein (aminomethyltransferase): Sbal117_0755.
3. Dihydrolipoylprotein => Lipoylprotein. Dihydrolipoylprotein + NAD+ <=> Lipoylprotein + NADH + H+ (R03815, EC 1.8.1.4). Catalysed by dihydrolipoyl dehydrogenase: Sbal117_4070.
4. From the substrate of step 2: Glycine + Tetrahydrofolate => Ammonia + 5,10-Methylenetetrahydrofolate. Glycine + Tetrahydrofolate + NAD+ <=> 5,10-Methylenetetrahydrofolate + Ammonia + CO2 + NADH + H+ (R01221, EC 1.4.1.27). Catalysed by glycine cleavage system P protein (glycine dehydrogenase): Sbal117_0757; dihydrolipoyl dehydrogenase: Sbal117_4070; glycine cleavage system T protein (aminomethyltransferase): Sbal117_0755; glycine cleavage system H protein: Sbal117_0756.

[Serine biosynthesis, glycerate-3P => serine (module M00020, complete in this genome)]
1. 3-Phospho-D-glycerate => 3-Phosphonooxypyruvate. 3-Phospho-D-glycerate + NAD+ <=> 3-Phosphonooxypyruvate + NADH + H+ (R01513, EC 1.1.1.95). Catalysed by D-3-phosphoglycerate dehydrogenase / 2-oxoglutarate reductase: Sbal117_3644.
2. 3-Phosphonooxypyruvate => O-Phospho-L-serine. O-Phospho-L-serine + 2-Oxoglutarate <=> 3-Phosphonooxypyruvate + L-Glutamate (R04173, EC 2.6.1.52). Catalysed by phosphoserine aminotransferase: Sbal117_2153.
3. O-Phospho-L-serine => L-Serine. O-Phospho-L-serine + H2O <=> L-Serine + Orthophosphate (R00582, EC 3.1.3.3). Catalysed by phosphoserine phosphatase: Sbal117_3358.

[Cysteine biosynthesis, serine => cysteine (module M00021, complete in this genome)]
1. L-Serine => O-Acetyl-L-serine. L-Serine + Acetyl-CoA <=> O-Acetyl-L-serine + CoA (R00586, EC 2.3.1.30). Catalysed by serine O-acetyltransferase: Sbal117_2533.
2. O-Acetyl-L-serine + Hydrogen sulfide => L-Cysteine. O-Acetyl-L-serine + Hydrogen sulfide <=> L-Cysteine + Acetate (R00897, EC 2.5.1.47). Catalysed by cysteine synthase: Sbal117_2376, Sbal117_2793.

[Phosphate acetyltransferase-acetate kinase pathway, acetyl-CoA => acetate (module M00579, complete in this genome)]
1. Acetyl-CoA <=> Acetyl phosphate. Acetyl-CoA + Orthophosphate <=> CoA + Acetyl phosphate (R00230, EC 2.3.1.8). Catalysed by phosphate acetyltransferase: Sbal117_2807.
2. Acetyl phosphate <=> Acetate. ATP + Acetate <=> ADP + Acetyl phosphate (R00315, EC 2.7.2.1). Catalysed by acetate kinase: Sbal117_2806.

[Reductive pentose phosphate cycle (Calvin cycle) (module M00165, partly present)]
1. CO2 + D-Ribulose 1,5-bisphosphate => 3-Phospho-D-glycerate. Reaction R00024.
2. 3-Phospho-D-glycerate <=> 3-Phospho-D-glyceroyl phosphate. Reaction R01512 (Sbal117_0924), as in step 3 of module M00002.
3. 3-Phospho-D-glyceroyl phosphate <=> D-Glyceraldehyde 3-phosphate. Reaction R01061 (Sbal117_2339, Sbal117_2341), as in step 2 of module M00002.
4. D-Glyceraldehyde 3-phosphate <=> Glycerone phosphate. Reaction R01015 (Sbal117_3379), as in step 1 of module M00002.
5. D-Glyceraldehyde 3-phosphate + Glycerone phosphate <=> D-Fructose 1,6-bisphosphate. D-Fructose 1,6-bisphosphate <=> Glycerone phosphate + D-Glyceraldehyde 3-phosphate (R01068, EC 4.1.2.13). Catalysed by fructose-bisphosphate aldolase, class II: Sbal117_0925.
6. D-Fructose 1,6-bisphosphate => D-Fructose 6-phosphate. D-Fructose 1,6-bisphosphate + H2O <=> D-Fructose 6-phosphate + Orthophosphate (R00762, EC 3.1.3.11). Catalysed by fructose-1,6-bisphosphatase I: Sbal117_0708.
7. D-Fructose 6-phosphate + D-Glyceraldehyde 3-phosphate <=> D-Erythrose 4-phosphate + D-Xylulose 5-phosphate. Reaction R01067 (Sbal117_0922), as in step 8 of module M00004.
8. D-Erythrose 4-phosphate + Glycerone phosphate => Sedoheptulose 1,7-bisphosphate. Sedoheptulose 1,7-bisphosphate <=> Glycerone phosphate + D-Erythrose 4-phosphate (R01829, EC 4.1.2.13). Catalysed by fructose-bisphosphate aldolase, class II: Sbal117_0925.
9. From the product of step 7: D-Erythrose 4-phosphate + D-Fructose 6-phosphate <=> Sedoheptulose 7-phosphate + D-Glyceraldehyde 3-phosphate. Reaction R08575 (Sbal117_1148), as in step 7 of module M00004.
10. From the product of step 8: Sedoheptulose 1,7-bisphosphate => Sedoheptulose 7-phosphate. Reaction R01845.
11. Sedoheptulose 7-phosphate + D-Glyceraldehyde 3-phosphate <=> D-Ribose 5-phosphate + D-Xylulose 5-phosphate. Reaction R01641 (Sbal117_0922), as in step 6 of module M00004.
12. D-Ribose 5-phosphate <=> D-Ribulose 5-phosphate. Reaction R01056 (Sbal117_3432), as in step 5 of module M00004.
13. From the product of step 11: D-Xylulose 5-phosphate <=> D-Ribulose 5-phosphate. Reaction R01529 (Sbal117_4263), as in step 4 of module M00004.
14. D-Ribulose 5-phosphate => D-Ribulose 1,5-bisphosphate. ATP + D-Ribulose 5-phosphate <=> ADP + D-Ribulose 1,5-bisphosphate (R01523, EC 2.7.1.19). Catalysed by phosphoribulokinase: Sbal117_3629.

[Photorespiration (module M00532, partly present)]
1. D-Ribulose 1,5-bisphosphate => 2-Phosphoglycolate + 3-Phospho-D-glycerate. Reaction R03140.
2. 2-Phosphoglycolate => Glycolate. Reaction R01334.
3. Glycolate + Oxygen => Glyoxylate + Hydrogen peroxide. Reaction R00475.
4. Hydrogen peroxide => Oxygen. 2 Hydrogen peroxide <=> Oxygen + 2 H2O (R00009, EC 1.11.1.6). Catalysed by catalase: Sbal117_0990, Sbal117_1687.
5. From the product of step 3: Glyoxylate + L-Glutamate => 2-Oxoglutarate + Glycine. Glycine + 2-Oxoglutarate <=> Glyoxylate + L-Glutamate (R00372, EC 2.6.1.44). Catalysed by alanine-glyoxylate transaminase / serine-glyoxylate transaminase / serine-pyruvate transaminase: Sbal117_4185.
Alternative to step 5: Glyoxylate => Glycine. L-Alanine + Glyoxylate <=> Pyruvate + Glycine (R00369, EC 2.6.1.44). Catalysed by alanine-glyoxylate transaminase / serine-glyoxylate transaminase / serine-pyruvate transaminase: Sbal117_4185.
6. Glycine => L-Serine. 5,10-Methylenetetrahydrofolate + Glycine + H2O <=> Tetrahydrofolate + L-Serine (R00945, EC 2.1.2.1). Catalysed by glycine hydroxymethyltransferase: Sbal117_3300.
7. L-Serine + Glyoxylate <=> Hydroxypyruvate + Glycine (R00588, EC 2.6.1.45). Catalysed by alanine-glyoxylate transaminase / serine-glyoxylate transaminase / serine-pyruvate transaminase: Sbal117_4185.
8. Hydroxypyruvate => D-Glycerate. D-Glycerate + NAD+ <=> Hydroxypyruvate + NADH + H+ (R01388, EC 1.1.1.29). Catalysed by glycerate dehydrogenase: Sbal117_1085.
9. D-Glycerate => 3-Phospho-D-glycerate. Reaction R01514.
10. From the product of step 7: Glycine => Ammonia. Reaction R01221 (Sbal117_0757, Sbal117_4070, Sbal117_0755, Sbal117_0756), as in step 4 of module M00621.

[C4-dicarboxylic acid cycle, phosphoenolpyruvate carboxykinase type (module M00170, partly present)]
1. Phosphoenolpyruvate => Oxaloacetate. Orthophosphate + Oxaloacetate <=> H2O + Phosphoenolpyruvate + CO2 (R00345, EC 4.1.1.31). Catalysed by phosphoenolpyruvate carboxylase: Sbal117_4281.
2. Oxaloacetate <=> L-Aspartate. Reaction R00355.
3. L-Aspartate <=> Oxaloacetate. Reaction R00355.
4. Oxaloacetate => Phosphoenolpyruvate. ATP + Oxaloacetate <=> ADP + Phosphoenolpyruvate + CO2 (R00341, EC 4.1.1.49). Catalysed by phosphoenolpyruvate carboxykinase (ATP): Sbal117_4379.

[Further reactions]
Acetyl-CoA => Malonyl-CoA. ATP + Acetyl-CoA + HCO3- <=> ADP + Orthophosphate + Malonyl-CoA (R00742, EC 6.4.1.2). Catalysed by acetyl-CoA carboxylase biotin carboxyl carrier protein: Sbal117_0572.
3-Hydroxypropionyl-CoA => Propenoyl-CoA. 3-Hydroxypropionyl-CoA <=> Propenoyl-CoA + H2O (R03045, EC 4.2.1.17). Catalysed by 3-hydroxyacyl-CoA dehydrogenase / enoyl-CoA hydratase / 3-hydroxybutyryl-CoA epimerase: Sbal117_2899; 3-hydroxyacyl-CoA dehydrogenase / enoyl-CoA hydratase / 3-hydroxybutyryl-CoA epimerase / enoyl-CoA isomerase: Sbal117_0021.
Crotonoyl-CoA <=> (S)-3-Hydroxybutanoyl-CoA. (S)-3-Hydroxybutanoyl-CoA <=> Crotonoyl-CoA + H2O (R03026, EC 4.2.1.17). Catalysed by 3-hydroxyacyl-CoA dehydrogenase / enoyl-CoA hydratase / 3-hydroxybutyryl-CoA epimerase: Sbal117_2899; 3-hydroxyacyl-CoA dehydrogenase / enoyl-CoA hydratase / 3-hydroxybutyryl-CoA epimerase / enoyl-CoA isomerase: Sbal117_0021.
(S)-3-Hydroxybutanoyl-CoA <=> Acetoacetyl-CoA. (S)-3-Hydroxybutanoyl-CoA + NAD+ <=> Acetoacetyl-CoA + NADH + H+ (R01975, EC 1.1.1.35). Catalysed by 3-hydroxyacyl-CoA dehydrogenase / enoyl-CoA hydratase / 3-hydroxybutyryl-CoA epimerase: Sbal117_2899; 3-hydroxyacyl-CoA dehydrogenase / enoyl-CoA hydratase / 3-hydroxybutyryl-CoA epimerase / enoyl-CoA isomerase: Sbal117_0021.
Acetoacetyl-CoA <=> Acetyl-CoA. 2 Acetyl-CoA <=> CoA + Acetoacetyl-CoA (R00238, EC 2.3.1.9). Catalysed by acetyl-CoA C-acetyltransferase: Sbal117_1605.
Pyruvate => Phosphoenolpyruvate. ATP + Pyruvate + H2O <=> AMP + Phosphoenolpyruvate + Orthophosphate (R00199, EC 2.7.9.2). Catalysed by pyruvate, water dikinase: Sbal117_2624.
alpha-D-Glucose => alpha-D-Glucose 6-phosphate. ATP + alpha-D-Glucose <=> ADP + alpha-D-Glucose 6-phosphate (R01786, EC 2.7.1.2). Catalysed by glucokinase: Sbal117_1514.
(S)-Malate <=> Pyruvate. (S)-Malate + NAD+ <=> Pyruvate + CO2 + NADH + H+ (R00214, EC 1.1.1.38). Catalysed by malate dehydrogenase (oxaloacetate-decarboxylating): Sbal117_0815.
Acetate => Acetyl-CoA. ATP + Acetate + CoA <=> AMP + Diphosphate + Acetyl-CoA (R00235, EC 6.2.1.1). Catalysed by acetyl-CoA synthetase: Sbal117_1869.
Formate + Tetrahydrofolate => 10-Formyltetrahydrofolate. Tetrahydrofolate + Formate + ATP <=> ADP + Orthophosphate + 10-Formyltetrahydrofolate (R00943, EC 6.3.4.3). Catalysed by formate--tetrahydrofolate ligase: Sbal117_0622.
10-Formyltetrahydrofolate => 5,10-Methenyltetrahydrofolate. 5,10-Methenyltetrahydrofolate + H2O <=> 10-Formyltetrahydrofolate + H+ (R01655, EC 3.5.4.9). Catalysed by methylenetetrahydrofolate dehydrogenase (NADP+) / methenyltetrahydrofolate cyclohydrolase: Sbal117_1715.
5,10-Methenyltetrahydrofolate => 5,10-Methylenetetrahydrofolate. 5,10-Methylenetetrahydrofolate + NADP+ <=> 5,10-Methenyltetrahydrofolate + NADPH (R01220, EC 1.5.1.5). Catalysed by methylenetetrahydrofolate dehydrogenase (NADP+) / methenyltetrahydrofolate cyclohydrolase: Sbal117_1715.
5,10-Methylenetetrahydrofolate => 5-Methyltetrahydrofolate. 5-Methyltetrahydrofolate + NAD+ <=> 5,10-Methylenetetrahydrofolate + NADH + H+ (R07168, EC 1.5.1.54). Catalysed by methylenetetrahydrofolate reductase (NADH): Sbal117_3931.
3-Oxopropanoate => Acetyl-CoA. 3-Oxopropanoate + CoA + NAD+ <=> Acetyl-CoA + CO2 + NADH + H+ (R00705, EC 1.2.1.18, 1.2.1.27). Catalysed by malonate-semialdehyde dehydrogenase (acetylating) / methylmalonate-semialdehyde dehydrogenase: Sbal117_1194, Sbal117_1606.
3-Oxopropanoate => Acetyl-CoA. 3-Oxopropanoate + CoA + NADP+ <=> Acetyl-CoA + CO2 + NADPH + H+ (R00706, EC 1.2.1.18). Catalysed by malonate-semialdehyde dehydrogenase (acetylating) / methylmalonate-semialdehyde dehydrogenase: Sbal117_1194, Sbal117_1606.
(S)-Malate <=> Pyruvate + CO2. (S)-Malate + NADP+ <=> Pyruvate + CO2 + NADPH + H+ (R00216, EC 1.1.1.40). Catalysed by malate dehydrogenase (oxaloacetate-decarboxylating)(NADP+): Sbal117_3999.
D-Ribose 5-phosphate <=> 5-Phospho-alpha-D-ribose 1-diphosphate. ATP + D-Ribose 5-phosphate <=> AMP + 5-Phospho-alpha-D-ribose 1-diphosphate (R01049, EC 2.7.6.1). Catalysed by ribose-phosphate pyrophosphokinase: Sbal117_0832.
Pyruvate => Acetyl-CoA. Pyruvate + CoA + NAD+ <=> Acetyl-CoA + CO2 + NADH + H+ (R00209, EC 1.2.1.104). Catalysed by pyruvate dehydrogenase E1 component: Sbal117_4072; dihydrolipoyl dehydrogenase: Sbal117_4070; pyruvate dehydrogenase E2 component (dihydrolipoyllysine-residue acetyltransferase): Sbal117_4071.
Crotonoyl-CoA => Butanoyl-CoA. Butanoyl-CoA + NAD+ <=> Crotonoyl-CoA + NADH + H+ (R01171, EC 1.3.1.44). Catalysed by enoyl-[acyl-carrier protein] reductase / trans-2-enoyl-CoA reductase (NAD+): Sbal117_1723.
2-Oxoglutarate => Succinyl-CoA. 2-Oxoglutarate + CoA + NAD+ <=> Succinyl-CoA + CO2 + NADH + H+ (R08549, EC 1.2.1.105). Catalysed by 2-oxoglutarate dehydrogenase E1 component: Sbal117_2652; dihydrolipoyl dehydrogenase: Sbal117_4070; 2-oxoglutarate dehydrogenase E2 component (dihydrolipoamide succinyltransferase): Sbal117_2651.
alpha-D-Glucose 6-phosphate <=> beta-D-Fructose 6-phosphate (R02740, EC 5.3.1.9). Catalysed by glucose-6-phosphate isomerase: Sbal117_1147.
L-Serine => Ammonia + Pyruvate. L-Serine <=> Pyruvate + Ammonia (R00220, EC 4.3.1.17, 4.3.1.19). Catalysed by L-serine dehydratase: Sbal117_2552; threonine dehydratase: Sbal117_4186.
Formate => CO2. Formate + NAD+ <=> H+ + CO2 + NADH (R00519, EC 1.17.1.9). Catalysed by formate dehydrogenase major subunit: Sbal117_0967, Sbal117_4292, Sbal117_4296; formate dehydrogenase iron-sulfur subunit: Sbal117_4293, Sbal117_4297; formate dehydrogenase subunit gamma: Sbal117_4294, Sbal117_4298.
D-Gluconic acid => 6-Phospho-D-gluconate. ATP + D-Gluconic acid <=> ADP + 6-Phospho-D-gluconate (R01737, EC 2.7.1.12). Catalysed by gluconokinase: Sbal117_4244.
Formaldehyde => Formate. S-Formylglutathione + H2O <=> Formate + Glutathione (R00527, EC 3.1.2.12). Catalysed by S-formylglutathione hydrolase: Sbal117_2553.
Formaldehyde => Formate. S-(Hydroxymethyl)glutathione + NAD+ <=> S-Formylglutathione + NADH + H+ (R06983, EC 1.1.1.284). Catalysed by S-(hydroxymethyl)glutathione dehydrogenase / alcohol dehydrogenase: Sbal117_2554.

[Modules complete in this genome]
Serine biosynthesis, glycerate-3P => serine (M00020)
Cysteine biosynthesis, serine => cysteine (M00021)
Citrate cycle, first carbon oxidation, oxaloacetate => 2-oxoglutarate (M00010)
Citrate cycle, second carbon oxidation, 2-oxoglutarate => oxaloacetate (M00011)
Glyoxylate cycle (M00012)
Glycolysis, core module involving three-carbon compounds (M00002)
Pentose phosphate pathway (Pentose phosphate cycle) (M00004)
PRPP biosynthesis, ribose-5P => PRPP (M00005)
Pentose phosphate pathway, oxidative phase, glucose-6P => ribulose-5P (M00006)
Pentose phosphate pathway, non-oxidative phase, fructose-6P => ribose-5P (M00007)
Entner-Doudoroff pathway, glucose-6P => glyceraldehyde-3P + pyruvate (M00008)
Citrate cycle (TCA cycle, Krebs cycle) (M00009)
Glycine cleavage system (M00621)
Phosphate acetyltransferase-acetate kinase pathway, acetyl-CoA => acetate (M00579)
CAM (Crassulacean acid metabolism), dark (M00168)
Pyruvate oxidation, pyruvate => acetyl-CoA (M00307)
Methylcitrate cycle (M00982)
